# Biosynthesis of secondary metabolites - Pseudonocardia dioxanivorans (part 2 of 3)
KEGG pathway pdx01110
Organism: Pseudonocardia dioxanivorans (Prokaryotes > Bacteria > Actinomycetota > Pseudonocardia)
Projected from a reference pathway through KEGG orthologs, so not all of it need apply to this organism.

[Trehalose biosynthesis, D-glucose-1P => trehalose (module M00565, partly present)]
(6) 1-alpha-D-[(1->4)-alpha-D-Glucosyl](n-1)-alpha-D-glucopyranoside <=> alpha,alpha-Trehalose. 1-alpha-D-[(1->4)-alpha-D-Glucosyl](n-1)-alpha-D-glucopyranoside + H2O <=> alpha,alpha-Trehalose + Maltodextrin (R11256, EC 3.2.1.141). Catalysed by maltooligosyltrehalose trehalohydrolase: Psed_2878.

[Ornithine-ammonia cycle (module M00978, partly present)]
(1) Ammonia <=> L-Glutamine. ATP + L-Glutamate + Ammonia <=> ADP + Orthophosphate + L-Glutamine (R00253, EC 6.3.1.2). Catalysed by glutamine synthetase: Psed_2546, Psed_3968, Psed_4574, Psed_4917.
(2) L-Glutamine <=> Carbamoyl phosphate. 2 ATP + L-Glutamine + HCO3- + H2O <=> 2 ADP + Orthophosphate + L-Glutamate + Carbamoyl phosphate (R00575, EC 6.3.5.5). Catalysed by carbamoyl-phosphate synthase large subunit: Psed_3524; carbamoyl-phosphate synthase small subunit: Psed_3525.
(3) Carbamoyl phosphate <=> L-Citrulline. Carbamoyl phosphate + L-Ornithine <=> Orthophosphate + L-Citrulline (R01398, EC 2.1.3.3). Catalysed by ornithine carbamoyltransferase: Psed_3832.
(4) L-Citrulline <=> N-(L-Arginino)succinate. ATP + L-Citrulline + L-Aspartate <=> AMP + Diphosphate + N-(L-Arginino)succinate (R01954, EC 6.3.4.5). Catalysed by argininosuccinate synthase: Psed_3830.
(5) N-(L-Arginino)succinate <=> L-Arginine. N-(L-Arginino)succinate <=> Fumarate + L-Arginine (R01086, EC 4.3.2.1). Catalysed by argininosuccinate lyase: Psed_1623, Psed_3829.
(6) L-Arginine <=> CO2 + Ammonia. Reaction R13308. No gene is listed for this step.

[Phenylalanine biosynthesis, chorismate => phenylpyruvate => phenylalanine (module M00024, partly present)]
(1) Chorismate <=> Prephenate (R01715, EC 5.4.99.5). Catalysed by chorismate mutase: Psed_0830, Psed_5336; chorismate mutase: Psed_3806.
(2) Prephenate <=> Phenylpyruvate. Prephenate <=> Phenylpyruvate + H2O + CO2 (R01373, EC 4.2.1.51). Catalysed by prephenate dehydratase: Psed_0166.
(3) Phenylpyruvate <=> L-Phenylalanine. L-Phenylalanine + 2-Oxoglutarate <=> Phenylpyruvate + L-Glutamate (R00694, EC 2.6.1.1, 2.6.1.9). Catalysed by aspartate aminotransferase: Psed_5465, Psed_6012; histidinol-phosphate aminotransferase: Psed_0234, Psed_2849, Psed_2930.

[C10-C20 isoprenoid biosynthesis, bacteria (module M00364, partly present)]
(1) Dimethylallyl diphosphate + Isopentenyl diphosphate <=> Geranyl diphosphate. Dimethylallyl diphosphate + Isopentenyl diphosphate <=> Diphosphate + Geranyl diphosphate (R01658, EC 2.5.1.1). Catalysed by geranylgeranyl diphosphate synthase, type I: Psed_2784, Psed_3679.
(2) Geranyl diphosphate + Isopentenyl diphosphate <=> trans,trans-Farnesyl diphosphate. Geranyl diphosphate + Isopentenyl diphosphate <=> Diphosphate + trans,trans-Farnesyl diphosphate (R02003, EC 2.5.1.10). Catalysed by geranylgeranyl diphosphate synthase, type I: Psed_2784, Psed_3679.
(3) trans,trans-Farnesyl diphosphate + Isopentenyl diphosphate <=> Geranylgeranyl diphosphate. trans,trans-Farnesyl diphosphate + Isopentenyl diphosphate <=> Diphosphate + Geranylgeranyl diphosphate (R02061, EC 2.5.1.29). Catalysed by geranylgeranyl diphosphate synthase, type I: Psed_2784, Psed_3679.

[dTDP-L-Rha biosynthesis, Glc-1P => dTDP-L-Rha (module M00793, partly present)]
(1) D-Glucose 1-phosphate <=> dTDP-glucose. dTTP + D-Glucose 1-phosphate <=> Diphosphate + dTDP-glucose (R02328, EC 2.7.7.24). Catalysed by glucose-1-phosphate thymidylyltransferase: Psed_0176.
(2) dTDP-glucose <=> dTDP-4-oxo-6-deoxy-D-glucose. dTDP-glucose <=> dTDP-4-oxo-6-deoxy-D-glucose + H2O (R06513, EC 4.2.1.46). Catalysed by dTDP-glucose 4,6-dehydratase: Psed_0177.
(3) dTDP-4-oxo-6-deoxy-D-glucose <=> dTDP-4-dehydro-beta-L-rhamnose (R06514, EC 5.1.3.13). Catalysed by dTDP-4-dehydrorhamnose 3,5-epimerase: Psed_1893.
(4) dTDP-4-dehydro-beta-L-rhamnose <=> dTDP-L-rhamnose. Reaction R02777. No gene is listed for this step.

[Ergothioneine biosynthesis, bacteria, histidine => ergothioneine (module M01062, partly present)]
(1) L-Glutamate + L-Cysteine => gamma-L-Glutamyl-L-cysteine. ATP + L-Glutamate + L-Cysteine <=> ADP + Orthophosphate + gamma-L-Glutamyl-L-cysteine (R00894, EC 6.3.2.2). Catalysed by glutamate---cysteine ligase: Psed_3383.
(2) New starting compound: L-Histidine => Hercynine. L-Histidine + 3 S-Adenosyl-L-methionine + H+ <=> Hercynine + 3 S-Adenosyl-L-homocysteine (R01169, EC 2.1.1.44). Catalysed by L-histidine Nalpha-methyltransferase: Psed_3380.
(3) gamma-L-Glutamyl-L-cysteine + Hercynine => gamma-L-Glutamyl-S-(hercyn-2-yl)-L-cysteine S-oxide. Hercynine + gamma-L-Glutamyl-L-cysteine + Oxygen <=> gamma-L-Glutamyl-S-(hercyn-2-yl)-L-cysteine S-oxide + H2O (R11013, EC 1.14.99.50). Catalysed by gamma-glutamyl hercynylcysteine S-oxide synthase: Psed_3382.
(4) gamma-L-Glutamyl-S-(hercyn-2-yl)-L-cysteine S-oxide => S-(Hercyn-2-yl)-L-cysteine S-oxide. gamma-L-Glutamyl-S-(hercyn-2-yl)-L-cysteine S-oxide + H2O <=> S-(Hercyn-2-yl)-L-cysteine S-oxide + L-Glutamate (R11021, EC 3.5.1.118). Catalysed by gamma-glutamyl hercynylcysteine S-oxide hydrolase: Psed_3381.
(5) S-(Hercyn-2-yl)-L-cysteine S-oxide => Ergothioneine. Reaction R11023. No gene is listed for this step.

[Further reactions]
- 7,9,12-Octaketide intermediate 3 <=> Octaketide bicyclic intermediate. 7,9,12-Octaketide intermediate 3 <=> Octaketide bicyclic intermediate + H2O (R09305, EC 4.-.-.-). Catalysed by cyclase: Psed_3907.
- OPC8-CoA <=> trans-2-Enoyl-OPC8-CoA. OPC8-CoA + FAD <=> trans-2-Enoyl-OPC8-CoA + FADH2 (R07888, EC 1.3.3.6). Catalysed by acyl-CoA oxidase: Psed_6176.
- 3-Oxo-OPC8-CoA <=> OPC6-CoA. OPC6-CoA + Acetyl-CoA <=> CoA + 3-Oxo-OPC8-CoA (R07891, EC 2.3.1.16). Catalysed by acetyl-CoA acyltransferase: Psed_1553, Psed_2572, Psed_2633, Psed_4000, Psed_4924, Psed_5500.
- OPC6-CoA <=> trans-2-Enoyl-OPC6-CoA. OPC6-CoA + FAD <=> trans-2-Enoyl-OPC6-CoA + FADH2 (R07892, EC 1.3.3.6). Catalysed by acyl-CoA oxidase: Psed_6176.
- 3-Oxo-OPC6-CoA <=> OPC4-CoA. OPC4-CoA + Acetyl-CoA <=> CoA + 3-Oxo-OPC6-CoA (R07895, EC 2.3.1.16). Catalysed by acetyl-CoA acyltransferase: Psed_1553, Psed_2572, Psed_2633, Psed_4000, Psed_4924, Psed_5500.
- OPC4-CoA <=> trans-2-Enoyl-OPC4-CoA. OPC4-CoA + FAD <=> trans-2-Enoyl-OPC4-CoA + FADH2 (R07896, EC 1.3.3.6). Catalysed by acyl-CoA oxidase: Psed_6176.
- 3-Oxo-OPC4-CoA <=> (+)-7-Isojasmonic acid CoA. (+)-7-Isojasmonic acid CoA + Acetyl-CoA <=> CoA + 3-Oxo-OPC4-CoA (R07899, EC 2.3.1.16). Catalysed by acetyl-CoA acyltransferase: Psed_1553, Psed_2572, Psed_2633, Psed_4000, Psed_4924, Psed_5500.
- Acetyl-CoA <=> Acetoacetyl-CoA. 2 Acetyl-CoA <=> CoA + Acetoacetyl-CoA (R00238, EC 2.3.1.16, 2.3.1.9). Catalysed by acetyl-CoA C-acetyltransferase: Psed_0260, Psed_0648, Psed_0932, Psed_1715, Psed_3737, Psed_5916, Psed_6148, Psed_6174, Psed_6777; acetyl-CoA acyltransferase: Psed_1553, Psed_2572, Psed_2633, Psed_4000, Psed_4924, Psed_5500.
- trans-Anhydromevalonate 5-phosphate <=> Isopentenyl phosphate. trans-Anhydromevalonate 5-phosphate <=> Isopentenyl phosphate + CO2 (R12895, EC 4.1.1.126). Catalysed by flavin prenyltransferase: Psed_5043.
- (5S,6S)-6-Amino-5-hydroxycyclohexa-1,3-diene-1-carboxylate <=> (1R,6S)-6-Amino-5-oxocyclohex-2-ene-1-carboxylate (R09707, EC 5.3.3.17). Catalysed by trans-2,3-dihydro-3-hydroxyanthranilate isomerase: Psed_1045.
- 5-Methylphenazine-1-carboxylate <=> Pyocyanine. 5-Methylphenazine-1-carboxylate + NADH + Oxygen <=> Pyocyanine + NAD+ + CO2 + H2O (R11346, EC 1.14.13.218). Catalysed by 5-methylphenazine-1-carboxylate 1-monooxygenase: Psed_3194.
- 4-Hydroxy-3-polyprenylbenzoate <=> 2-Polyprenylphenol. 2-Polyprenylphenol + CO2 <=> 4-Hydroxy-3-polyprenylbenzoate (R04985, EC 4.1.1.98). Catalysed by flavin prenyltransferase: Psed_5043.
- 2-Methoxy-6-all-trans-polyprenyl-1,4-benzoquinol <=> 5-Methoxy-2-methyl-3-(all-trans-polyprenyl)benzene-1,4-diol. S-Adenosyl-L-methionine + 2-Methoxy-6-all-trans-polyprenyl-1,4-benzoquinol <=> S-Adenosyl-L-homocysteine + 5-Methoxy-2-methyl-3-(all-trans-polyprenyl)benzene-1,4-diol (R09737, EC 2.1.1.201). Catalysed by demethylmenaquinone methyltransferase / 2-methoxy-6-polyprenyl-1,4-benzoquinol methylase: Psed_5571.
- 3,4-Dihydroxy-L-phenylalanine <=> 4,5-seco-Dopa. 3,4-Dihydroxy-L-phenylalanine + Oxygen <=> 4,5-seco-Dopa (R08836, EC 1.13.11.-). Catalysed by 4,5-DOPA dioxygenase extradiol: Psed_0244.
- D-Fructose 6-phosphate <=> D-Mannose 6-phosphate. D-Mannose 6-phosphate <=> D-Fructose 6-phosphate (R00772, EC 5.3.1.8). Catalysed by mannose-6-phosphate isomerase: Psed_5198.
- D-Mannose 6-phosphate <=> D-Mannose 1-phosphate (R01818, EC 5.4.2.8). Catalysed by phosphomannomutase: Psed_5201, Psed_5288.
- D-Mannose 1-phosphate <=> GDP-mannose. GTP + D-Mannose 1-phosphate <=> Diphosphate + GDP-mannose (R00885, EC 2.7.7.13). Catalysed by mannose-1-phosphate guanylyltransferase: Psed_5211.
- Anthranilate <=> Anthraniloyl-CoA. ATP + Anthranilate + CoA <=> AMP + Diphosphate + Anthraniloyl-CoA (R00982, EC 6.2.1.32). Catalysed by 2-aminobenzoate-CoA ligase: Psed_4246.
- Anthraniloyl-CoA <=> 2-Methylquinolin-4-ol. Anthraniloyl-CoA + 2 Malonyl-CoA <=> 2-Methylquinolin-4-ol + 3 CO2 + 3 CoA (R12049, EC 2.3.1.-). Catalysed by acyl carrier protein: Psed_2135.
- Indoleglycerol phosphate <=> Indole. Indoleglycerol phosphate <=> Indole + D-Glyceraldehyde 3-phosphate (R02340, EC 4.2.1.20). Catalysed by tryptophan synthase alpha chain: Psed_2866; tryptophan synthase beta chain: Psed_2865.
- L-Methionine <=> S-Adenosyl-L-methionine. Orthophosphate + Diphosphate + S-Adenosyl-L-methionine <=> ATP + L-Methionine + H2O (R00177, EC 2.5.1.6). Catalysed by S-adenosylmethionine synthetase: Psed_2101, Psed_3439, Psed_6879.
- L-4-Hydroxyphenylglycine + L-Arginine + L-Serine <=> Nocardicin G. 5 ATP + 3 L-4-Hydroxyphenylglycine + L-Arginine + L-Serine + H2O <=> 5 AMP + 5 Diphosphate + Nocardicin G + L-4-Hydroxyphenylglycyl-L-arginine (R10880). Catalysed by MbtH protein: Psed_6162.
- L-Tryptophan <=> Tryptamine. L-Tryptophan <=> Tryptamine + CO2 (R00685, EC 4.1.1.105, 4.1.1.28). Catalysed by aromatic-L-amino-acid/L-tryptophan decarboxylase: Psed_3994.
- 2,7-Dihydroxy-5-methyl-1-naphthoate <=> 2-Hydroxy-7-methoxy-5-methyl-1-naphthoate. S-Adenosyl-L-methionine + 2,7-Dihydroxy-5-methyl-1-naphthoate <=> S-Adenosyl-L-homocysteine + 2-Hydroxy-7-methoxy-5-methyl-1-naphthoate (R10963, EC 2.1.1.303). Catalysed by 2,7-dihydroxy-5-methyl-1-naphthoate 7-O-methyltransferase: Psed_0831.
- Fe-coproporphyrin III <=> Heme. Fe-coproporphyrin III + 2 Hydrogen peroxide <=> Heme + 2 CO2 + 4 H2O (R11522, EC 1.3.98.5). Catalysed by hydrogen peroxide-dependent heme synthase: Psed_2896.
- L-Arogenate <=> L-Phenylalanine. L-Arogenate <=> L-Phenylalanine + H2O + CO2 (R00691, EC 4.2.1.51). Catalysed by prephenate dehydratase: Psed_0166.
- O-Acetyl-L-serine + Hydrogen sulfide <=> L-Cysteine. O-Acetyl-L-serine + Hydrogen sulfide <=> L-Cysteine + Acetate (R00897, EC 2.5.1.47). Catalysed by cysteine synthase: Psed_4039.
- trans,trans-Farnesyl diphosphate <=> di-trans,poly-cis-Undecaprenyl diphosphate. trans,trans-Farnesyl diphosphate + 8 Isopentenyl diphosphate <=> di-trans,poly-cis-Undecaprenyl diphosphate + 8 Diphosphate (R06447, EC 2.5.1.31). Catalysed by undecaprenyl diphosphate synthase: Psed_4475.
- Acyl-carrier protein + Malonyl-CoA <=> Malonyl-[acyl-carrier protein]. Malonyl-CoA + Acyl-carrier protein <=> CoA + Malonyl-[acyl-carrier protein] (R01626, EC 2.3.1.39). Catalysed by [acyl-carrier-protein] S-malonyltransferase: Psed_2137.
- Ultra-long-chain mono-unsaturated trans-2-enoyl-[acyl-carrier protein] <=> Ultra-long-chain mono-unsaturated acyl-[acyl-carrier protein]. Ultra-long-chain mono-unsaturated acyl-[acyl-carrier protein] + NAD+ <=> Ultra-long-chain mono-unsaturated trans-2-enoyl-[acyl-carrier protein] + NADH + H+ (R13269, EC 1.3.1.118). Catalysed by meromycolic acid enoyl-[acyl-carrier protein] reductase: Psed_3370.
- Ultra-long-chain di-unsaturated trans-2-enoyl-[acyl-carrier protein] <=> Ultra-long-chain di-unsaturated acyl-[acyl-carrier protein]. Ultra-long-chain di-unsaturated acyl-[acyl-carrier protein] + NAD+ <=> Ultra-long-chain di-unsaturated trans-2-enoyl-[acyl-carrier protein] + NADH + H+ (R13273, EC 1.3.1.118). Catalysed by meromycolic acid enoyl-[acyl-carrier protein] reductase: Psed_3370.
- Acetyl-CoA <=> Malonyl-CoA. ATP + Acetyl-CoA + HCO3- <=> ADP + Orthophosphate + Malonyl-CoA (R00742, EC 6.4.1.2). Catalysed by acetyl-CoA carboxylase, biotin carboxylase subunit: Psed_1546, Psed_3032; acetyl-CoA carboxylase biotin carboxyl carrier protein: Psed_0502, Psed_1545, Psed_3033; acetyl-CoA/propionyl-CoA/long-chain acyl-CoA carboxylase, biotin carboxylase, biotin carboxyl carrier protein: Psed_5269, Psed_5275; acetyl-CoA/propionyl-CoA carboxylase carboxyl transferase subunit: Psed_0517.
- Acetaldehyde <=> Acetate. Acetaldehyde + NAD+ + H2O <=> Acetate + NADH + H+ (R00710, EC 1.2.1.3). Catalysed by aldehyde dehydrogenase (NAD+): Psed_1800, Psed_1899, Psed_2161.
- Acetate <=> Acetyl-CoA. ATP + Acetate + CoA <=> AMP + Diphosphate + Acetyl-CoA (R00235, EC 6.2.1.1). Catalysed by acetyl-CoA synthetase: Psed_0407, Psed_2717, Psed_4795.
- Propanoyl-CoA + Acetyl-CoA <=> 2-Methylacetoacetyl-CoA. Propanoyl-CoA + Acetyl-CoA <=> CoA + 2-Methylacetoacetyl-CoA (R00927, EC 2.3.1.16). Catalysed by acetyl-CoA acyltransferase: Psed_1553, Psed_2572, Psed_2633, Psed_4000, Psed_4924, Psed_5500.
- Malonyl-CoA <=> Dodecanoyl-[acyl-carrier protein]. Malonyl-CoA + Acetyl-CoA <=> Dodecanoyl-[acyl-carrier protein] (R11671). Catalysed by 3-oxoacyl-[acyl-carrier protein] reductase: Psed_1357, Psed_1361, Psed_1479, Psed_1810, Psed_2539, Psed_2674, Psed_3118, Psed_3224, Psed_3361, Psed_3724, Psed_3992, Psed_5495, Psed_5498, Psed_6173; [acyl-carrier-protein] S-malonyltransferase: Psed_2137.
- L-Aspartate <=> Oxaloacetate. L-Aspartate + 2-Oxoglutarate <=> Oxaloacetate + L-Glutamate (R00355, EC 2.6.1.1). Catalysed by aspartate aminotransferase: Psed_5465, Psed_6012.
- Phosphoenolpyruvate + Glycerone <=> Pyruvate + Glycerone phosphate (R01012, EC 2.7.1.121). Catalysed by phosphoenolpyruvate---glycerone phosphotransferase subunit DhaK: Psed_2972.
- Pyruvate <=> Phosphoenolpyruvate. ATP + Pyruvate + H2O <=> AMP + Phosphoenolpyruvate + Orthophosphate (R00199, EC 2.7.9.2). Catalysed by pyruvate, water dikinase: Psed_2514, Psed_2515.
- Pyruvate <=> Phosphoenolpyruvate. ATP + Pyruvate <=> ADP + Phosphoenolpyruvate (R00200, EC 2.7.1.40). Catalysed by pyruvate kinase: Psed_2869.
- Pyruvate <=> Acetyl-CoA. Pyruvate + CoA + NAD+ <=> Acetyl-CoA + CO2 + NADH + H+ (R00209, EC 1.2.1.104). Catalysed by pyruvate dehydrogenase E1 component: Psed_2141, Psed_3930; dihydrolipoyl dehydrogenase: Psed_3308, Psed_4565; pyruvate dehydrogenase E2 component (dihydrolipoyllysine-residue acetyltransferase): Psed_3712, Psed_4566.
- Pyruvate <=> Acetyl-CoA. 2 Reduced ferredoxin + Acetyl-CoA + CO2 + 2 H+ <=> 2 Oxidized ferredoxin + Pyruvate + CoA (R01196, EC 1.2.7.11). Catalysed by 2-oxoglutarate/2-oxoacid ferredoxin oxidoreductase subunit alpha: Psed_5549; 2-oxoglutarate/2-oxoacid ferredoxin oxidoreductase subunit beta: Psed_5550.
- Oxaloacetate <=> Phosphoenolpyruvate. GTP + Oxaloacetate <=> GDP + Phosphoenolpyruvate + CO2 (R00431, EC 4.1.1.32). Catalysed by phosphoenolpyruvate carboxykinase (GTP): Psed_6619.
- Oxaloacetate <=> Phosphoenolpyruvate. ITP + Oxaloacetate <=> IDP + Phosphoenolpyruvate + CO2 (R00726, EC 4.1.1.32). Catalysed by phosphoenolpyruvate carboxykinase (GTP): Psed_6619.
- 4-Coumarate <=> 4-Hydroxystyrene. 4-Coumarate <=> 4-Hydroxystyrene + CO2 (R02952, EC 4.1.1.102). Catalysed by flavin prenyltransferase: Psed_5043.
- Sinapyl alcohol <=> Syringyl lignin (R03919, EC 1.11.1.21). Catalysed by catalase-peroxidase: Psed_0733, Psed_2714, Psed_5515.
- 3,4-Dihydroxy-L-phenylalanine <=> Dopamine. 3,4-Dihydroxy-L-phenylalanine <=> Dopamine + CO2 (R02080, EC 4.1.1.28). Catalysed by aromatic-L-amino-acid/L-tryptophan decarboxylase: Psed_3994.
- Dopamine <=> 3,4-Dihydroxyphenylacetaldehyde. Dopamine + H2O + Oxygen <=> 3,4-Dihydroxyphenylacetaldehyde + Ammonia + Hydrogen peroxide (R04300, EC 1.4.3.21). Catalysed by primary-amine oxidase: Psed_3749, Psed_6426.
- L-Tyrosine <=> 3-(4-Hydroxyphenyl)pyruvate. L-Tyrosine + 2-Oxoglutarate <=> 3-(4-Hydroxyphenyl)pyruvate + L-Glutamate (R00734, EC 2.6.1.1, 2.6.1.9). Catalysed by aspartate aminotransferase: Psed_5465, Psed_6012; histidinol-phosphate aminotransferase: Psed_0234, Psed_2849, Psed_2930.
- L-Tyrosine <=> Tyramine. L-Tyrosine <=> Tyramine + CO2 (R00736, EC 4.1.1.28). Catalysed by aromatic-L-amino-acid/L-tryptophan decarboxylase: Psed_3994.
- Coniferyl alcohol <=> Guaiacyl lignin (R02596, EC 1.11.1.21). Catalysed by catalase-peroxidase: Psed_0733, Psed_2714, Psed_5515.
- 4-Coumaryl alcohol <=> p-Hydroxyphenyl lignin (R04007, EC 1.11.1.21). Catalysed by catalase-peroxidase: Psed_0733, Psed_2714, Psed_5515.
- Isopentenyl diphosphate + Geranyl diphosphate <=> 2-cis,6-trans-Farnesyl diphosphate. Geranyl diphosphate + Isopentenyl diphosphate <=> 2-cis,6-trans-Farnesyl diphosphate + Diphosphate (R08528, EC 2.5.1.68). Catalysed by short-chain Z-isoprenyl diphosphate synthase: Psed_0949.
- Dimethylallyl diphosphate <=> tRNA containing 6-isopentenyladenosine. Dimethylallyl diphosphate + tRNA adenine <=> Diphosphate + tRNA containing 6-isopentenyladenosine (R01122, EC 2.5.1.75). Catalysed by tRNA dimethylallyltransferase: Psed_2117.
- Dimethylallyl diphosphate <=> 1-Hydroxy-2-methyl-2-butenyl 4-diphosphate. Dimethylallyl diphosphate + 2 Oxidized ferredoxin + H2O <=> 1-Hydroxy-2-methyl-2-butenyl 4-diphosphate + 2 Reduced ferredoxin + 2 H+ (R08210, EC 1.17.7.4). Catalysed by 4-hydroxy-3-methylbut-2-en-1-yl diphosphate reductase: Psed_0965, Psed_3681.
- Menaquinone <=> Menaquinol. Menaquinone + H+ + NADH <=> Menaquinol + NAD+ (R02964, EC 1.6.5.2). Catalysed by NAD(P)H dehydrogenase (quinone): Psed_6450, Psed_6735.
- Phenazine-1-carboxylate <=> 1-Hydroxyphenazine. Phenazine-1-carboxylate + NADH + Oxygen + H+ <=> 1-Hydroxyphenazine + NAD+ + CO2 + H2O (R11578, EC 1.14.13.218). Catalysed by 5-methylphenazine-1-carboxylate 1-monooxygenase: Psed_3194.
- (2S,3S)-2,3-Dihydro-2,3-dihydroxybenzoate <=> 2,3-Dihydroxybenzoate. (2S,3S)-2,3-Dihydro-2,3-dihydroxybenzoate + NAD+ <=> 2,3-Dihydroxybenzoate + NADH + H+ (R01505, EC 1.3.1.28). Catalysed by 2,3-dihydro-2,3-dihydroxybenzoate dehydrogenase: Psed_6223.
- Phylloquinol <=> Phylloquinone. Phylloquinone + NADH + H+ <=> Phylloquinol + NAD+ (R03816, EC 1.6.5.2). Catalysed by NAD(P)H dehydrogenase (quinone): Psed_6450, Psed_6735.
- 2-Oxoglutarate <=> Succinyl-CoA. 2 Reduced ferredoxin + Succinyl-CoA + CO2 + 2 H+ <=> 2 Oxidized ferredoxin + 2-Oxoglutarate + CoA (R01197, EC 1.2.7.11, 1.2.7.3). Catalysed by 2-oxoglutarate/2-oxoacid ferredoxin oxidoreductase subunit alpha: Psed_5549; 2-oxoglutarate/2-oxoacid ferredoxin oxidoreductase subunit beta: Psed_5550.
- 2-Oxoglutarate <=> Succinyl-CoA. 2-Oxoglutarate + CoA + NAD+ <=> Succinyl-CoA + CO2 + NADH + H+ (R08549, EC 1.2.1.105). Catalysed by dihydrolipoyl dehydrogenase: Psed_3308, Psed_4565; multifunctional 2-oxoglutarate metabolism enzyme: Psed_5115.
- L-Glutamate <=> 2-Oxoglutarate. 2 L-Glutamate + NADP+ <=> L-Glutamine + 2-Oxoglutarate + NADPH + H+ (R00114, EC 1.4.1.13). Catalysed by glutamate synthase (NADPH) large chain: Psed_1955; glutamate synthase (NADPH) small chain: Psed_1954.
- L-Glutamate <=> L-Glutamyl 5-phosphate. ATP + L-Glutamate <=> ADP + L-Glutamyl 5-phosphate (R00239, EC 2.7.2.11). Catalysed by glutamate 5-kinase: Psed_1991.
- L-Glutamate <=> N-Acetyl-L-glutamate. Acetyl-CoA + L-Glutamate <=> CoA + N-Acetyl-L-glutamate (R00259, EC 2.3.1.1). Catalysed by amino-acid N-acetyltransferase: Psed_4624; glutamate N-acetyltransferase / amino-acid N-acetyltransferase: Psed_3835; N-acetylglutamate synthase: Psed_1008.
- N-Acetyl-L-glutamate <=> N-Acetyl-L-glutamate 5-phosphate. ATP + N-Acetyl-L-glutamate <=> ADP + N-Acetyl-L-glutamate 5-phosphate (R02649, EC 2.7.2.8). Catalysed by acetylglutamate kinase: Psed_3834.
- L-Glutamate + L-Aspartate 4-semialdehyde <=> 2-Oxoglutarate + L-2,4-Diaminobutanoate (R06977, EC 2.6.1.76). Catalysed by diaminobutyrate-2-oxoglutarate transaminase: Psed_5825.
- Uroporphyrinogen I <=> Coproporphyrinogen I. Uroporphyrinogen I <=> Coproporphyrinogen I + 4 CO2 (R04972, EC 4.1.1.37). Catalysed by uroporphyrinogen decarboxylase: Psed_2894.
- Coproporphyrinogen III <=> Coproporphyrin III. Coproporphyrinogen III + 3 Oxygen <=> Coproporphyrin III + 3 Hydrogen peroxide (R04178, EC 1.3.3.15). Catalysed by protoporphyrinogen/coproporphyrinogen III oxidase: Psed_2895.
- Protoporphyrin <=> Magnesium protoporphyrin. ATP + Protoporphyrin + Magnesium cation + H2O <=> ADP + Orthophosphate + Magnesium protoporphyrin + 2 H+ (R03877, EC 6.6.1.1). Catalysed by magnesium chelatase subunit D: Psed_1493, Psed_2723; magnesium chelatase subunit I: Psed_3335.
- Heme <=> Heme O. Heme + H2O + trans,trans-Farnesyl diphosphate <=> Heme O + Diphosphate (R07411, EC 2.5.1.141). Catalysed by heme o synthase: Psed_3405.
- Heme O <=> Heme A. Heme O + H2O + 2 Acceptor <=> Heme A + 2 Reduced acceptor (R07412, EC 1.17.99.9). Catalysed by heme a synthase: Psed_3403.
- Heme <=> Biliverdin. Heme + 6 Reduced ferredoxin + 3 Oxygen + 6 H+ <=> Biliverdin + Fe2+ + CO + 6 Oxidized ferredoxin + 3 H2O (R11579, EC 1.14.15.20). Catalysed by heme oxygenase (biliverdin-producing, ferredoxin): Psed_5881.
- Heme <=> Biliverdin-IX-delta. Heme + 3 Reduced acceptor + 3 Oxygen <=> Biliverdin-IX-delta + CO + Fe2+ + 3 Acceptor + 3 H2O (R11816, EC 1.14.99.58). Catalysed by heme oxygenase (biliverdin-IX-beta and delta-forming): Psed_4480.
- 3-Phospho-D-glycerate <=> 3-Phospho-D-glyceroyl phosphate. ATP + 3-Phospho-D-glycerate <=> ADP + 3-Phospho-D-glyceroyl phosphate (R01512, EC 2.7.2.3). Catalysed by phosphoglycerate kinase: Psed_3418, Psed_6236.
- 3-Phospho-D-glycerate <=> 3-Phosphonooxypyruvate. 3-Phospho-D-glycerate + NAD+ <=> 3-Phosphonooxypyruvate + NADH + H+ (R01513, EC 1.1.1.95). Catalysed by D-3-phosphoglycerate dehydrogenase / 2-oxoglutarate reductase: Psed_1825.
- L-Serine <=> Pyruvate. L-Serine <=> Pyruvate + Ammonia (R00220, EC 4.3.1.17, 4.3.1.19). Catalysed by L-serine dehydratase: Psed_2549; threonine dehydratase: Psed_0941, Psed_5217, Psed_6229.
- L-Serine <=> O-Phospho-L-serine. O-Phospho-L-serine + H2O <=> L-Serine + Orthophosphate (R00582, EC 3.1.3.3). Catalysed by phosphoserine phosphatase: Psed_1496, Psed_2148, Psed_2172.
- O-Phospho-L-serine <=> 3-Phosphonooxypyruvate. O-Phospho-L-serine + 2-Oxoglutarate <=> 3-Phosphonooxypyruvate + L-Glutamate (R04173, EC 2.6.1.52). Catalysed by phosphoserine aminotransferase: Psed_0609.
- L-Serine <=> L-Cysteine. L-Serine + Hydrogen sulfide <=> L-Cysteine + H2O (R00891, EC 4.2.1.22). Catalysed by cystathionine beta-synthase: Psed_0938, Psed_3099.
- L-Serine <=> L-Cystathionine. L-Serine + L-Homocysteine <=> L-Cystathionine + H2O (R01290, EC 4.2.1.22). Catalysed by cystathionine beta-synthase: Psed_0938, Psed_3099.
- L-Cystathionine <=> L-Cysteine. L-Cystathionine + H2O <=> L-Cysteine + Ammonia + 2-Oxobutanoate (R01001, EC 4.4.1.1). Catalysed by cystathionine gamma-lyase: Psed_1840.
- L-Cystathionine <=> L-Homocysteine. L-Cystathionine + H2O <=> L-Homocysteine + Ammonia + Pyruvate (R01286, EC 4.4.1.13). Catalysed by cysteine-S-conjugate beta-lyase: Psed_0307.
- L-Homocysteine <=> L-Methionine. 5-Methyltetrahydrofolate + L-Homocysteine <=> Tetrahydrofolate + L-Methionine (R00946, EC 2.1.1.13). Catalysed by 5-methyltetrahydrofolate--homocysteine methyltransferase: Psed_3326; methionine synthase / methylenetetrahydrofolate reductase (NADH): Psed_2107.
- 2-(2'-Methylthio)ethylmalic acid <=> 3-(2'-Methylthio)ethylmalic acid (R08620, EC 4.2.1.170). Catalysed by 3-isopropylmalate/(R)-2-methylmalate dehydratase large subunit: Psed_1832.
- 2-Oxo-5-methylthiopentanoic acid <=> Homomethionine. 2-Oxo-5-methylthiopentanoic acid + L-Amino acid <=> Homomethionine + 2-Oxo acid (R08622, EC 2.6.1.-). Catalysed by branched-chain amino acid aminotransferase: Psed_4561.
- L-Homocysteine <=> L-Methionine. 5-Methyltetrahydropteroyltri-L-glutamate + L-Homocysteine <=> Tetrahydropteroyltri-L-glutamate + L-Methionine (R04405, EC 2.1.1.14). Catalysed by 5-methyltetrahydropteroyltriglutamate--homocysteine methyltransferase: Psed_2102, Psed_2508, Psed_2533, Psed_2853, Psed_3702, Psed_6440.
- D-Glycerate <=> 2-Phospho-D-glycerate. D-Glycerate + ATP <=> 2-Phospho-D-glycerate + ADP (R08572, EC 2.7.1.165). Catalysed by glycerate 2-kinase: Psed_3891, Psed_4556.
- 2-Phospho-D-glycerate <=> Phosphoenolpyruvate. 2-Phospho-D-glycerate <=> Phosphoenolpyruvate + H2O (R00658, EC 4.2.1.11). Catalysed by enolase 1/2/3: Psed_0896.
- 2-Phospho-D-glycerate <=> 3-Phospho-D-glycerate (R01518, EC 5.4.2.11, 5.4.2.12). Catalysed by 2,3-bisphosphoglycerate-dependent phosphoglycerate mutase: Psed_5640; 2,3-bisphosphoglycerate-independent phosphoglycerate mutase: Psed_6291.
- Ammonia <=> Carbamoyl phosphate. ATP + Ammonia + HCO3- <=> ADP + Carbamoyl phosphate + H2O (R00150, EC 2.7.2.2). Catalysed by carbamate kinase: Psed_6240, Psed_6281.
- Ammonia <=> L-Glutamine. L-Glutamine + H2O <=> L-Glutamate + Ammonia (R00256, EC 3.5.1.2, 6.3.5.5). Catalysed by carbamoyl-phosphate synthase large subunit: Psed_3524; carbamoyl-phosphate synthase small subunit: Psed_3525; phosphoribosylformylglycinamidine synthase subunit PurQ / glutaminase: Psed_0433.
- L-Proline <=> (S)-1-Pyrroline-5-carboxylate. L-Proline + NAD+ <=> (S)-1-Pyrroline-5-carboxylate + NADH + H+ (R01248, EC 1.5.1.2). Catalysed by pyrroline-5-carboxylate reductase: Psed_5632.
- L-Proline <=> (S)-1-Pyrroline-5-carboxylate. L-Proline + NADP+ <=> (S)-1-Pyrroline-5-carboxylate + NADPH + H+ (R01251, EC 1.5.1.2). Catalysed by pyrroline-5-carboxylate reductase: Psed_5632.
- L-Proline <=> (S)-1-Pyrroline-5-carboxylate. L-Proline + Quinone <=> (S)-1-Pyrroline-5-carboxylate + Hydroquinone (R01253, EC 1.5.5.2). Catalysed by proline dehydrogenase: Psed_5634.
- ATP + Glycerol <=> ADP + sn-Glycerol 3-phosphate (R00847, EC 2.7.1.30). Catalysed by glycerol kinase: Psed_5073, Psed_5076.
- Links sn-Glycerol 3-phosphate and Glycerol. sn-Glycerol 3-phosphate + H2O <=> Glycerol + Orthophosphate (R00841, EC 3.1.3.21). Catalysed by glycerol-1-phosphatase: Psed_3822.
- Links 1-Acylglycerol and Glycerol. 1-Acylglycerol + H2O <=> Glycerol + Fatty acid (R01351, EC 3.1.1.23). Catalysed by acylglycerol lipase: Psed_0546.
- Links D-Glyceraldehyde and D-Glycerate. D-Glyceraldehyde + NAD+ + H2O <=> D-Glycerate + NADH + H+ (R01752, EC 1.2.1.3). Catalysed by aldehyde dehydrogenase (NAD+): Psed_1800, Psed_1899, Psed_2161.
- Links Triacylglycerol and 1,2-Diacyl-sn-glycerol. Triacylglycerol + H2O <=> 1,2-Diacyl-sn-glycerol + Fatty acid (R02250, EC 3.1.1.3). Catalysed by triacylglycerol lipase: Psed_4499, Psed_5333.
- CDP-diacylglycerol <=> Phosphatidylserine. CDP-diacylglycerol + L-Serine <=> CMP + Phosphatidylserine (R01800, EC 2.7.8.8). Catalysed by CDP-diacylglycerol---serine O-phosphatidyltransferase: Psed_5712.
- Phosphatidylserine <=> Phosphatidylethanolamine. Phosphatidylserine <=> Phosphatidylethanolamine + CO2 (R02055, EC 4.1.1.65). Catalysed by phosphatidylserine decarboxylase: Psed_5713.
- Phosphatidate <=> CDP-diacylglycerol. CTP + Phosphatidate <=> Diphosphate + CDP-diacylglycerol (R01799, EC 2.7.7.41). Catalysed by phosphatidate cytidylyltransferase: Psed_4725.
- Phosphatidate <=> 1-Acyl-sn-glycerol 3-phosphate. Phosphatidate + CoA <=> 1-Acyl-sn-glycerol 3-phosphate + Acyl-CoA (R02241, EC 2.3.1.51). Catalysed by 1-acyl-sn-glycerol-3-phosphate acyltransferase: Psed_2774, Psed_3804, Psed_6521.
- Phosphatidylcholine <=> 1,2-Diacyl-sn-glycerol. Phosphatidylcholine + H2O <=> 1,2-Diacyl-sn-glycerol + Choline phosphate (R01312, EC 3.1.4.3). Catalysed by phospholipase C: Psed_4307.
- Links Triacylglycerol and 1,2-Diacyl-sn-glycerol. Triacylglycerol + CoA <=> 1,2-Diacyl-sn-glycerol + Acyl-CoA (R02251, EC 2.3.1.20). Catalysed by wax synthase / diacylglycerol O-acyltransferase: Psed_2282, Psed_2920, Psed_5172.
- Phosphatidylethanolamine <=> 1,2-Diacyl-sn-glycerol. Phosphatidylethanolamine + H2O <=> 1,2-Diacyl-sn-glycerol + Ethanolamine phosphate (R02052, EC 3.1.4.3). Catalysed by phospholipase C: Psed_4307.
- Phosphatidylethanolamine <=> Phosphatidyl-N-methylethanolamine. S-Adenosyl-L-methionine + Phosphatidylethanolamine <=> S-Adenosyl-L-homocysteine + Phosphatidyl-N-methylethanolamine (R02056, EC 2.1.1.17). Catalysed by phosphatidylethanolamine/phosphatidyl-N-methylethanolamine N-methyltransferase: Psed_4669.
- Phosphatidyl-N-methylethanolamine <=> Phosphatidyl-N-dimethylethanolamine. S-Adenosyl-L-methionine + Phosphatidyl-N-methylethanolamine <=> S-Adenosyl-L-homocysteine + Phosphatidyl-N-dimethylethanolamine (R03424, EC 2.1.1.71). Catalysed by phosphatidylethanolamine/phosphatidyl-N-methylethanolamine N-methyltransferase: Psed_4669.
- Phosphatidyl-N-dimethylethanolamine <=> Phosphatidylcholine. S-Adenosyl-L-methionine + Phosphatidyl-N-dimethylethanolamine <=> S-Adenosyl-L-homocysteine + Phosphatidylcholine (R01320, EC 2.1.1.71). Catalysed by phosphatidylethanolamine/phosphatidyl-N-methylethanolamine N-methyltransferase: Psed_4669.
- ADP <=> ATP. ATP + NDP <=> ADP + Nucleoside triphosphate (R00331, EC 2.7.4.6). Catalysed by nucleoside-diphosphate kinase: Psed_1977.
- L-Ornithine <=> L-Glutamate 5-semialdehyde. L-Ornithine + 2-Oxoglutarate <=> L-Glutamate 5-semialdehyde + L-Glutamate (R00667, EC 2.6.1.13). Catalysed by ornithine--oxo-acid transaminase: Psed_3548.
- L-Glutamate 5-semialdehyde <=> L-Glutamyl 5-phosphate. L-Glutamate 5-semialdehyde + Orthophosphate + NADP+ <=> L-Glutamyl 5-phosphate + NADPH + H+ (R03313, EC 1.2.1.41). Catalysed by glutamate-5-semialdehyde dehydrogenase: Psed_1108.
